Lactobacillus reuteri strain 121 (Tjmoutinho/Lactobacillus): Polycyclic aromatic hydrocarbon degradation
Organism: Limosilactobacillus reuteri
3 reactions and 2 genes.
The model file names no subsystems; reactions are grouped by the subsystem or pathway that their identifiers have in BiGG, VMH, KEGG or MetaCyc, so a group may be only a fragment of its pathway.

1. rxn03921, EC 1.2.1.-
   H2O + NAD + 1-Hydroxy-2-naphthaldehyde <-> NADH + 2 H+ + 1-Hydroxy-2-naphthoate  (cytosol)
   Genes: 1598_._276_._peg_._930

2. rxn07609, EC 3.7.1.-
   H2O + 2-Hydroxy-6-oxo-6-(2-carboxyphenyl)-hexa-2,4-dienoate <-> H+ + Oxopent-4-enoate + Phthalate  (cytosol)
   Genes: 1598_._276_._peg_._1869

3. 2-formylbenzoate:NAD+ oxidoreductase, EC 1.2.1.78
   H2O + NAD + o-Formylbenzoic acid <-> NADH + 2 H+ + Phthalate  (cytosol)
   Genes: 1598_._276_._peg_._930